One subsystem of AGORA2 Escherichia coli DEC11B, a genome-scale metabolic model of Escherichia coli DEC11B, version 2.01: 5 reactions and 8 genes.

- ATP + proton + Propionate → Propinol adenylate + Diphosphate in the cytosol. Propanoate:CoA ligase (AMP-forming) irreversible, encoded by WP_000078239.1 or BD59_RS02265.
- Propinol adenylate + Coenzyme A ⇌ AMP + proton + Propanoyl-CoA in the cytosol. Propinol Adenylate:Coa Ligase (AMP-Forming) Ec:6.2.1.17 Ec:6.2.1.1, encoded by WP_000078239.1 or BD59_RS02265.
- ATP + D-glycerate → 3-Phospho-D-glycerate + ADP + proton in the cytosol. ATP:(R)-Glycerate 3-Phosphotransferase Ec:2.7.1.31, encoded by (BD59_RS22215 or WP_001434466.1) or (WP_000789751.1 or BD59_RS15475 or BD59_RS11395).
- Isocitrate + Nicotinamide adenine dinucleotide phosphate ⇌ oxalatosuccinate(3-) + proton + Nicotinamide adenine dinucleotide phosphate - reduced in the cytosol. Isocitrate:NADP+ Oxidoreductase (Decarboxylating) Ec:1.1.1.42, encoded by BD59_RS18225.
- oxalatosuccinate(3-) + proton → 2-Oxoglutarate + Carbon dioxide in the cytosol. Oxalosuccinate:NADP+ Oxidoreductase (Decarboxylating) Ec:1.1.1.42, encoded by BD59_RS18225.

Subsystem: Unassigned